blankName (saracardoso/Metabolic_Models): Sulfur metabolism
Organism: Homo sapiens
8 reactions and 7 genes.

1. MAR03861, EC 2.6.1.1
   3-sulfinoalanine + AKG + H+ => 3-sulfinylpyruvic acid + glutamate  (cytosol)
   Genes: GOT1

2. MAR03851
   3-sulfinylpyruvic acid + H2O => H+ + pyruvate + sulfite  (cytosol)

3. MAR03866
   3-sulfinylpyruvic acid + H2O => H+ + pyruvate + sulfite  (mitochondria)

4. MAR03915, EC 2.1.1.8
   SAM + THF => 5-methyl-THF + SAH  (cytosol)
   Genes: HNMT

5. MAR04084, EC 3.1.3.7
   H2O + PAP => AMP + Pi  (cytosol)
   Genes: BPNT2 or BPNT1
   Evidence: PMID 10224133

6. MAR04187, EC 3.1.3.7
   H2O + PAPS => adenylyl sulfate + Pi  (cytosol)
   Genes: BPNT2 or BPNT1
   Evidence: PMID 10224133

7. MAR04701, EC 1.5.8.4
   dimethylglycine + H+ + SAH => SAM + sarcosine  (cytosol)
   Genes: SARDH or DMGDH

8. MAR04840, EC 1.1.1.50
   H2O + H2S2O3 => 2 H+ + H2S + sulfate  (cytosol)
   Genes: AKR1C4

Genes: GOT1, HNMT, BPNT2, BPNT1, SARDH, DMGDH, AKR1C4